D-Glutamine and D-glutamate metabolism in Phocaeicola dorei DSM 17855
Subsystem of . (ModelSEED/MicrobiomeNotebooks), a genome-scale metabolic model of Phocaeicola dorei DSM 17855. It holds 3 reactions and 3 genes.
The model file names no subsystems; reactions are grouped by the subsystem or pathway that their identifiers have in BiGG, VMH, KEGG or MetaCyc, so a group may be only a fragment of its pathway.

- ATP + L-Alanine + UDP-MurNAc => ADP + Phosphate + H+ + UDP-N-acetylmuramoyl-L-alanine in the cytosol. UDP-N-acetylmuramate:L-alanine ligase (ADP-forming) (EC 6.3.2.8), encoded by NONBJF_08270.
- ATP + D-Glutamate + UDP-N-acetylmuramoyl-L-alanine => ADP + Phosphate + H+ + UDP-N-acetylmuramoyl-L-alanyl-D-glutamate in the cytosol. UDP-N-acetylmuramoyl-L-alanine:D-glutamate ligase(ADP-forming) (EC 6.3.2.9), encoded by NONBJF_08285.
- L-Glutamate <=> D-Glutamate in the cytosol. glutamate racemase (EC 5.1.1.3), encoded by NONBJF_04600.